Reactions with no subsystem in an organism or community that the file does not name (part 1 of 2)
Subsystem of curated_model_2017_09_19_15:20:31 (gulermalaria/iPfal17_curation), a genome-scale metabolic model of an organism or community that the file does not name. It holds 373 reactions and 223 genes.

1. G5SADr
   L Glutamate 5 semialdehyde <=> 1 Pyrroline 5 carboxylate + H2O + H  (cytoplasm)

2. aldehyde reductase
   D_Glyceraldehyde + H + Nicotinamide adenine dinucleotide phosphate reduced <=> Glycerol + NADP+  (cytoplasm)
   Genes: MAL13P1_324

3. Triose-phosphate isomerase
   Dihydroxyacetone_phosphate <=> Glyceraldehyde 3 phosphate  (apicoplast)
   Genes: PFC0831w

4. 1-deoxy-D-xylulose-5-phosphate synthase
   Glyceraldehyde 3 phosphate + H + Pyruvate => CO2 + 1 deoxy D xylulose 5 phosphate  (apicoplast)
   Genes: MAL13P1_186

5. 1-deoxy-D-xylulose-5-phosphate reductoisomerase
   1 deoxy D xylulose 5 phosphate + H + Nicotinamide adenine dinucleotide phosphate reduced => 2 C methyl D erythritol 4 phosphate + NADP+  (apicoplast)
   Genes: PF14_0641

6. 2-C-methyl-D-erythritol 4-phosphate cytidylyltransferase
   2 C methyl D erythritol 4 phosphate + CTP + H => 4 cytidine 5 diphospho 2 C methyl D erythritol + Diphosphate  (apicoplast)
   Genes: PFA0340w

7. 4-(cytidine 5'-diphospho)-2-C-methyl-D-erythritol kinase
   4 cytidine 5 diphospho 2 C methyl D erythritol + ATP => 2 phospho 4 cytidine 5 diphospho 2 C methyl D erythritol + ADP + H  (apicoplast)
   Genes: PFE0150c

8. 2-C-methyl-D-erythritol 2,4-cyclodiphosphate synthase
   2 phospho 4 cytidine 5 diphospho 2 C methyl D erythritol => 2 C methyl D erythritol 2 4 cyclodiphosphate + CMP  (apicoplast)
   Genes: PFB0420w

9. MECDPDH2 ap
   2 C methyl D erythritol 2 4 cyclodiphosphate + Nicotinamide adenine dinucleotide phosphate reduced => 1 hydroxy 2 methyl 2 E butenyl 4 diphosphate + H2O + NADP+  (apicoplast)
   Genes: PF10_0221

10. 4-hydroxy-3-methylbut-2-enyl diphosphate reductase
   1 hydroxy 2 methyl 2 E butenyl 4 diphosphate + H + Nicotinamide adenine dinucleotide phosphate reduced => Dimethylallyl_diphosphate + H2O + NADP+  (apicoplast)
   Genes: PFA0225w

11. 4-hydroxy-3-methylbut-2-enyl diphosphate reductase
   1 hydroxy 2 methyl 2 E butenyl 4 diphosphate + H + Nicotinamide adenine dinucleotide phosphate reduced => H2O + Isopentenyl_diphosphate + NADP+  (apicoplast)
   Genes: PFA0225w

12. glycerol-3-phosphate dehydrogenase (NAD+)
   Dihydroxyacetone_phosphate + H + Nicotinamide adenine dinucleotide reduced => Glycerol 3 phosphate + NAD+  (apicoplast)
   Genes: PF11_0157

13. glycerol-3-phosphate O-acyltransferase
   Dodecanoyl ACP n C120ACP + Glycerol 3 phosphate => 1 dodecanoyl sn glycerol 3 phosphate + acyl carrier protein  (apicoplast)
   Genes: PF13_0100 or PFL0620c

14. 1-acylglycerol-3-phosphate O-acyltransferase
   1 dodecanoyl sn glycerol 3 phosphate + Dodecanoyl ACP n C120ACP => acyl carrier protein + 1 2 didodecanoyl sn glycerol 3 phosphate  (apicoplast)
   Genes: PF14_0421

15. [acyl-carrier-protein] S-malonyltransferase
   acyl carrier protein + Malonyl_CoA <=> Coenzyme_A + Malonyl acyl carrier protein  (apicoplast)
   Genes: PF13_0066

16. FACOAL100t2pp_ap
   ATP + Coenzyme_A + Decanoate n C100 => AMP + Decanoyl CoA n C100CoA + Diphosphate  (apicoplast)
   Genes: MAL13P1_485 or PF07_0129 or PF14_0751 or PF14_0761 or PFB0685c or PFB0695c or PFC0050c or PFD0085c or PFE1250w or PFF0945c or PFL1880w or PFL2570w or PFL0035c

17. FACOAL120t2pp_ap
   ATP + Coenzyme_A + Dodecanoate n C120 => AMP + Dodecanoyl CoA n C120CoA + Diphosphate  (apicoplast)
   Genes: MAL13P1_485 or PF07_0129 or PF14_0751 or PF14_0761 or PFB0685c or PFB0695c or PFC0050c or PFD0085c or PFE1250w or PFF0945c or PFL1880w or PFL2570w or PFL0035c

18. FACOAL140t2pp_ap
   ATP + Coenzyme_A + tetradecanoate n C140 => AMP + Diphosphate + Tetradecanoyl CoA n C140CoA  (apicoplast)
   Genes: MAL13P1_485 or PF07_0129 or PF14_0751 or PF14_0761 or PFB0685c or PFB0695c or PFC0050c or PFD0085c or PFE1250w or PFF0945c or PFL1880w or PFL2570w or PFL0035c

19. FACOAL141t2pp_ap
   ATP + Coenzyme_A + tetradecenoate n C141 => AMP + Diphosphate + Tetradecenoyl CoA n C141CoA  (apicoplast)
   Genes: MAL13P1_485 or PF07_0129 or PF14_0751 or PF14_0761 or PFB0685c or PFB0695c or PFC0050c or PFD0085c or PFE1250w or PFF0945c or PFL1880w or PFL2570w or PFL0035c

20. FACOAL160t2pp_ap
   ATP + Coenzyme_A + Hexadecanoate n C160 => AMP + Palmitoyl CoA n C160CoA + Diphosphate  (apicoplast)
   Genes: MAL13P1_485 or PF07_0129 or PF14_0751 or PF14_0761 or PFB0685c or PFB0695c or PFC0050c or PFD0085c or PFE1250w or PFF0945c or PFL1880w or PFL2570w or PFL0035c

21. FACOAL161t2pp_ap
   ATP + Coenzyme_A + Hexadecenoate n C161 => AMP + Hexadecenoyl CoA n C161CoA + Diphosphate  (apicoplast)
   Genes: MAL13P1_485 or PF07_0129 or PF14_0751 or PF14_0761 or PFB0685c or PFB0695c or PFC0050c or PFD0085c or PFE1250w or PFF0945c or PFL1880w or PFL2570w or PFL0035c

22. FACOAL180t2pp_ap
   ATP + Coenzyme_A + octadecanoate n C180 => AMP + Diphosphate + Stearoyl CoA n C180CoA  (apicoplast)
   Genes: MAL13P1_485 or PF07_0129 or PF14_0751 or PF14_0761 or PFB0685c or PFB0695c or PFC0050c or PFD0085c or PFE1250w or PFF0945c or PFL1880w or PFL2570w or PFL0035c

23. FACOAL181t2pp_ap
   ATP + Coenzyme_A + octadecenoate n C181 => AMP + Octadecenoyl CoA n C181CoA + Diphosphate  (apicoplast)
   Genes: MAL13P1_485 or PF07_0129 or PF14_0751 or PF14_0761 or PFB0685c or PFB0695c or PFC0050c or PFD0085c or PFE1250w or PFF0945c or PFL1880w or PFL2570w or PFL0035c

24. FACOAL60t2pp_ap
   ATP + Coenzyme_A + Hexanoate n C60 => AMP + Hexanoyl CoA n C60CoA + Diphosphate  (apicoplast)
   Genes: MAL13P1_485 or PF07_0129 or PF14_0751 or PF14_0761 or PFB0685c or PFB0695c or PFC0050c or PFD0085c or PFE1250w or PFF0945c or PFL1880w or PFL2570w or PFL0035c

25. FACOAL80t2pp_ap
   ATP + Coenzyme_A + octanoate n C80 => AMP + Octanoyl CoA n C80CoA + Diphosphate  (apicoplast)
   Genes: MAL13P1_485 or PF07_0129 or PF14_0751 or PF14_0761 or PFB0685c or PFB0695c or PFC0050c or PFD0085c or PFE1250w or PFF0945c or PFL1880w or PFL2570w or PFL0035c

26. PDH_ap
   Coenzyme_A + NAD+ + Pyruvate => Acetyl_CoA + CO2 + Nicotinamide adenine dinucleotide reduced  (apicoplast)
   Genes: (PF11_0256 or PF14_0441) and PF10_0407 and PFC0170c and (PF08_0066 or PFL1550w)

27. fatty-acid synthase
   Acetyl_CoA + 8 H + 3 Malonyl_CoA + 6 Nicotinamide adenine dinucleotide phosphate reduced => 3 CO2 + 4 Coenzyme_A + 2 H2O + 6 NADP+ + octanoate n C80  (apicoplast)
   Genes: PFB0505c or PFI1125c

28. fatty-acid synthase
   3 H + Malonyl_CoA + 2 Nicotinamide adenine dinucleotide phosphate reduced + octanoate n C80 => CO2 + Coenzyme_A + Decanoate n C100 + H2O + 2 NADP+  (apicoplast)
   Genes: PFB0505c or PFI1125c

29. fatty-acid synthase
   Decanoate n C100 + 3 H + Malonyl_CoA + 2 Nicotinamide adenine dinucleotide phosphate reduced => CO2 + Coenzyme_A + Dodecanoate n C120 + H2O + 2 NADP+  (apicoplast)
   Genes: PFB0505c or PFI1125c

30. fatty-acid synthase
   Dodecanoate n C120 + 3 H + Malonyl_CoA + 2 Nicotinamide adenine dinucleotide phosphate reduced => CO2 + Coenzyme_A + H2O + 2 NADP+ + tetradecanoate n C140  (apicoplast)
   Genes: PFB0505c or PFI1125c

31. fatty-acid synthase
   3 H + Malonyl_CoA + 2 Nicotinamide adenine dinucleotide phosphate reduced + tetradecanoate n C140 => CO2 + Coenzyme_A + H2O + Hexadecanoate n C160 + 2 NADP+  (apicoplast)
   Genes: PFB0505c or PFI1125c

32. fatty-acid synthase
   3 H + Hexadecanoate n C160 + Malonyl_CoA + 2 Nicotinamide adenine dinucleotide phosphate reduced => CO2 + Coenzyme_A + H2O + 2 NADP+ + octadecanoate n C180  (apicoplast)
   Genes: PFB0505c or PFI1125c

33. fatty-acid synthase
   9 H + 3 Malonyl_CoA + 6 Nicotinamide adenine dinucleotide phosphate reduced + octadecanoate n C180 => 3 CO2 + 3 Coenzyme_A + 3 H2O + 6 NADP+ + tetracosanoate n C240  (apicoplast)
   Genes: PFB0505c or PFI1125c

34. fatty-acid synthase
   3 H + Malonyl_CoA + 2 Nicotinamide adenine dinucleotide phosphate reduced + tetracosanoate n C240 => CO2 + Coenzyme_A + H2O + hexacosanoate n C260 + 2 NADP+  (apicoplast)
   Genes: PFB0505c or PFI1125c

35. beta-ketoacyl-acyl-carrier-protein synthase III
   Acetyl_CoA + H + Malonyl acyl carrier protein => Acetoacetyl_ACP + CO2 + Coenzyme_A  (apicoplast)
   Genes: PFB0505c

36. 3OAR40_ap
   Acetoacetyl_ACP + H + Nicotinamide adenine dinucleotide phosphate reduced => 3R 3 Hydroxyacyl acyl carrier protein + NADP+  (apicoplast)
   Genes: PFI1125c

37. Crotonoyl-[acyl-carrier-protein] hydratase
   3R 3 Hydroxyacyl acyl carrier protein => But 2 enoyl acyl carrier protein + H2O  (apicoplast)
   Genes: PF13_0128

38. enoyl-[acyl-carrier-protein] reductase (NADH)
   But 2 enoyl acyl carrier protein + H + Nicotinamide adenine dinucleotide reduced => Butyryl ACP n C40ACP + NAD+  (apicoplast)
   Genes: PFF0730c

39. 3OAS60_ap
   Butyryl ACP n C40ACP + H + Malonyl acyl carrier protein => acyl carrier protein + Acetoacetyl_ACP + CO2  (apicoplast)
   Genes: PFF1275c

40. ACCOAC_ap
   Acetyl_CoA + ATP + Bicarbonate => ADP + H + Malonyl_CoA + Phosphate  (apicoplast)
   Genes: PF14_0664 and PF14_0573 and PF10_0409

41. beta-ketoacyl-acyl-carrier-protein synthase I
   H + Malonyl acyl carrier protein + Octanoyl ACP n C80ACP => 3 Oxodecanoyl acyl carrier protein + acyl carrier protein + CO2  (apicoplast)
   Genes: PFB0505c or PFF1275c

42. 3-oxoacyl-[acyl-carrier-protein] reductase
   3 Oxodecanoyl acyl carrier protein + H + Nicotinamide adenine dinucleotide phosphate reduced <=> R 3 Hydroxydecanoyl acyl carrier protein + NADP+  (apicoplast)
   Genes: PFI1125c

43. 3-Hydroxydecanoyl-[acyl-carrier-protein] dehydratase
   R 3 Hydroxydecanoyl acyl carrier protein => H2O + trans Dec 2 enoyl acyl carrier protein  (apicoplast)
   Genes: PF13_0128

44. enoyl-[acyl-carrier-protein] reductase (NADH)
   H + Nicotinamide adenine dinucleotide reduced + trans Dec 2 enoyl acyl carrier protein => Decanoyl ACP n C100ACP + NAD+  (apicoplast)
   Genes: PFF0730c

45. beta-ketoacyl-acyl-carrier-protein synthase I
   Decanoyl ACP n C100ACP + H + Malonyl acyl carrier protein => 3 Oxododecanoyl acyl carrier protein + acyl carrier protein + CO2  (apicoplast)
   Genes: PFB0505c or PFF1275c

46. 3-oxoacyl-[acyl-carrier-protein] reductase
   3 Oxododecanoyl acyl carrier protein + H + Nicotinamide adenine dinucleotide phosphate reduced <=> R 3 Hydroxydodecanoyl acyl carrier protein + NADP+  (apicoplast)
   Genes: PFI1125c

47. 3-Hydroxypalmitoyl-[acyl-carrier-protein] dehydratase
   R 3 Hydroxydodecanoyl acyl carrier protein => H2O + trans Dodec 2 enoyl acyl carrier protein  (apicoplast)
   Genes: PF13_0128

48. enoyl-[acyl-carrier-protein] reductase (NADH)
   H + Nicotinamide adenine dinucleotide reduced + trans Dodec 2 enoyl acyl carrier protein => Dodecanoyl ACP n C120ACP + NAD+  (apicoplast)
   Genes: PFF0730c

49. beta-ketoacyl-acyl-carrier-protein synthase I
   Dodecanoyl ACP n C120ACP + H + Malonyl acyl carrier protein => 3 Oxotetradecanoyl acyl carrier protein + acyl carrier protein + CO2  (apicoplast)
   Genes: PFB0505c or PFF1275c

50. 3-oxoacyl-[acyl-carrier-protein] reductase
   3 Oxotetradecanoyl acyl carrier protein + H + Nicotinamide adenine dinucleotide phosphate reduced <=> R 3 Hydroxytetradecanoyl acyl carrier protein + NADP+  (apicoplast)
   Genes: PFI1125c

51. 3-Hydroxypalmitoyl-[acyl-carrier-protein] dehydratase
   R 3 Hydroxytetradecanoyl acyl carrier protein => H2O + trans Tetradec 2 enoyl acyl carrier protein  (apicoplast)
   Genes: PF13_0128

52. enoyl-[acyl-carrier-protein] reductase (NADH)
   H + Nicotinamide adenine dinucleotide reduced + trans Tetradec 2 enoyl acyl carrier protein => Myristoyl ACP n C140ACP + NAD+  (apicoplast)
   Genes: PFF0730c

53. beta-ketoacyl-acyl-carrier-protein synthase I
   H + Malonyl acyl carrier protein + Myristoyl ACP n C140ACP => 3 Oxohexadecanoyl acyl carrier protein + acyl carrier protein + CO2  (apicoplast)
   Genes: PFB0505c or PFF1275c

54. 3-oxoacyl-[acyl-carrier-protein] reductase
   3 Oxohexadecanoyl acyl carrier protein + H + Nicotinamide adenine dinucleotide phosphate reduced <=> R 3 hydroxypalmitoyl acyl carrier protein + NADP+  (apicoplast)
   Genes: PFI1125c

55. 3-Hydroxypalmitoyl-[acyl-carrier-protein] dehydratase
   R 3 hydroxypalmitoyl acyl carrier protein => H2O + trans Hexadec 2 enoyl acyl carrier protein  (apicoplast)
   Genes: PF13_0128

56. enoyl-[acyl-carrier-protein] reductase (NADH)
   H + Nicotinamide adenine dinucleotide reduced + trans Hexadec 2 enoyl acyl carrier protein => NAD+ + Palmitoyl ACP n C160ACP  (apicoplast)
   Genes: PFF0730c

57. beta-ketoacyl-acyl-carrier-protein synthase I
   H + Malonyl acyl carrier protein + Palmitoyl ACP n C160ACP => 3 Oxooctadecanoyl acyl carrier protein + acyl carrier protein + CO2  (apicoplast)
   Genes: PFB0505c or PFF1275c

58. 3-oxoacyl-[acyl-carrier-protein] reductase
   3 Oxooctadecanoyl acyl carrier protein + H + Nicotinamide adenine dinucleotide phosphate reduced <=> R 3 Hydroxyoctadecanoyl acyl carrier protein + NADP+  (apicoplast)
   Genes: PFI1125c

59. 3-Hydroxypalmitoyl-[acyl-carrier-protein] dehydratase
   R 3 Hydroxyoctadecanoyl acyl carrier protein => H2O + trans octadec 2 enoyl acyl carrier protein  (apicoplast)
   Genes: PF13_0128

60. enoyl-[acyl-carrier-protein] reductase (NADH)
   H + Nicotinamide adenine dinucleotide reduced + trans octadec 2 enoyl acyl carrier protein => NAD+ + Octadecanoyl ACP n C180ACP  (apicoplast)
   Genes: PFF0730c

61. 1-acylglycerol-3-phosphate O-acyltransferase
   1 octadecanoyl sn glycerol 3 phosphate + Octadecanoyl ACP n C180ACP => acyl carrier protein + 1 2 dioctadecanoyl sn glycerol 3 phosphate  (apicoplast)
   Genes: PF14_0421

62. glycerol-3-phosphate O-acyltransferase
   Glycerol 3 phosphate + Octadecanoyl ACP n C180ACP => 1 octadecanoyl sn glycerol 3 phosphate + acyl carrier protein  (apicoplast)
   Genes: PF13_0100 or PFL0620c

63. 1-acylglycerol-3-phosphate O-acyltransferase
   1 hexadecanoyl sn glycerol 3 phosphate + Palmitoyl ACP n C160ACP => acyl carrier protein + 1 2 dihexadecanoyl sn glycerol 3 phosphate  (apicoplast)
   Genes: PF14_0421

64. glycerol-3-phosphate O-acyltransferase
   Glycerol 3 phosphate + Palmitoyl ACP n C160ACP => 1 hexadecanoyl sn glycerol 3 phosphate + acyl carrier protein  (apicoplast)
   Genes: PF13_0100 or PFL0620c

65. 1-acylglycerol-3-phosphate O-acyltransferase
   1 tetradecanoyl sn glycerol 3 phosphate + Myristoyl ACP n C140ACP => acyl carrier protein + 1 2 ditetradecanoyl sn glycerol 3 phosphate  (apicoplast)
   Genes: PF14_0421

66. glycerol-3-phosphate O-acyltransferase
   Glycerol 3 phosphate + Myristoyl ACP n C140ACP => 1 tetradecanoyl sn glycerol 3 phosphate + acyl carrier protein  (apicoplast)
   Genes: PF13_0100 or PFL0620c

67. 3-Hydroxydecanoyl-[acyl-carrier-protein] dehydratase
   trans Dec 2 enoyl acyl carrier protein <=> cis dec 3 enoyl acyl carrier protein n C101  (apicoplast)
   Genes: PF13_0128

68. beta-ketoacyl-acyl-carrier-protein synthase I
   cis dec 3 enoyl acyl carrier protein n C101 + H + Malonyl acyl carrier protein => 3 oxo cis dodec 5 enoyl acyl carrier protein + acyl carrier protein + CO2  (apicoplast)
   Genes: PFB0505c or PFF1275c

69. 3-oxoacyl-[acyl-carrier-protein] reductase
   3 oxo cis dodec 5 enoyl acyl carrier protein + H + Nicotinamide adenine dinucleotide phosphate reduced => R 3 hydroxy cis dodec 5 enoyl acyl carrier protein + NADP+  (apicoplast)
   Genes: PFI1125c

70. 3-Hydroxypalmitoyl-[acyl-carrier-protein] dehydratase
   R 3 hydroxy cis dodec 5 enoyl acyl carrier protein => H2O + trans 3 cis 5 dodecenoyl acyl carrier protein  (apicoplast)
   Genes: PF13_0128

71. enoyl-[acyl-carrier-protein] reductase (NADH)
   H + Nicotinamide adenine dinucleotide reduced + trans 3 cis 5 dodecenoyl acyl carrier protein => cis dodec 5 enoyl acyl carrier protein n C121 + NAD+  (apicoplast)
   Genes: PFF0730c

72. beta-ketoacyl-acyl-carrier-protein synthase I
   cis dodec 5 enoyl acyl carrier protein n C121 + H + Malonyl acyl carrier protein => 3 oxo cis myristol 7 eoyl acyl carrier protein + acyl carrier protein + CO2  (apicoplast)
   Genes: PFB0505c or PFF1275c

73. 3-oxoacyl-[acyl-carrier-protein] reductase
   3 oxo cis myristol 7 eoyl acyl carrier protein + H + Nicotinamide adenine dinucleotide phosphate reduced => R 3 hydroxy cis myristol 7 eoyl acyl carrier protein + NADP+  (apicoplast)
   Genes: PFI1125c

74. 3-Hydroxypalmitoyl-[acyl-carrier-protein] dehydratase
   R 3 hydroxy cis myristol 7 eoyl acyl carrier protein => H2O + trans 3 cis 7 myristoleoyl acyl carrier protein  (apicoplast)
   Genes: PF13_0128

75. enoyl-[acyl-carrier-protein] reductase (NADH)
   H + Nicotinamide adenine dinucleotide reduced + trans 3 cis 7 myristoleoyl acyl carrier protein => NAD+ + cis tetradec 7 enoyl acyl carrier protein n C141  (apicoplast)
   Genes: PFF0730c

76. beta-ketoacyl-acyl-carrier-protein synthase I
   H + Malonyl acyl carrier protein + cis tetradec 7 enoyl acyl carrier protein n C141 => 3 oxo cis palm 9 eoyl acyl carrier protein + acyl carrier protein + CO2  (apicoplast)
   Genes: PFB0505c or PFF1275c

77. 3-oxoacyl-[acyl-carrier-protein] reductase
   3 oxo cis palm 9 eoyl acyl carrier protein + H + Nicotinamide adenine dinucleotide phosphate reduced => R 3 hydroxy cis palm 9 eoyl acyl carrier protein + NADP+  (apicoplast)
   Genes: PFI1125c

78. 3-Hydroxypalmitoyl-[acyl-carrier-protein] dehydratase
   R 3 hydroxy cis palm 9 eoyl acyl carrier protein => H2O + trans 3 cis 9 palmitoleoyl acyl carrier protein  (apicoplast)
   Genes: PF13_0128

79. enoyl-[acyl-carrier-protein] reductase (NADH)
   H + Nicotinamide adenine dinucleotide reduced + trans 3 cis 9 palmitoleoyl acyl carrier protein => cis hexadec 9 enoyl acyl carrier protein n C161 + NAD+  (apicoplast)
   Genes: PFF0730c

80. beta-ketoacyl-acyl-carrier-protein synthase I
   H + cis hexadec 9 enoyl acyl carrier protein n C161 + Malonyl acyl carrier protein => 3 oxo cis vacc 11 enoyl acyl carrier protein + acyl carrier protein + CO2  (apicoplast)
   Genes: PFB0505c or PFF1275c

81. 3-oxoacyl-[acyl-carrier-protein] reductase
   3 oxo cis vacc 11 enoyl acyl carrier protein + H + Nicotinamide adenine dinucleotide phosphate reduced => R 3 hydroxy cis vacc 11 enoyl acyl carrier protein + NADP+  (apicoplast)
   Genes: PFI1125c

82. 3-Hydroxypalmitoyl-[acyl-carrier-protein] dehydratase
   R 3 hydroxy cis vacc 11 enoyl acyl carrier protein => H2O + trans 3 cis 11 vacceoyl acyl carrier protein  (apicoplast)
   Genes: PF13_0128

83. enoyl-[acyl-carrier-protein] reductase (NADH)
   H + Nicotinamide adenine dinucleotide reduced + trans 3 cis 11 vacceoyl acyl carrier protein => NAD+ + cis octadec 11 enoyl acyl carrier protein n C181  (apicoplast)
   Genes: PFF0730c

84. 1-acylglycerol-3-phosphate O-acyltransferase
   1 octadec 11 enoyl sn glycerol 3 phosphate + cis octadec 11 enoyl acyl carrier protein n C181 => acyl carrier protein + 1 2 dioctadec 11 enoyl sn glycerol 3 phosphate  (apicoplast)
   Genes: PF14_0421

85. glycerol-3-phosphate O-acyltransferase
   Glycerol 3 phosphate + cis octadec 11 enoyl acyl carrier protein n C181 => 1 octadec 11 enoyl sn glycerol 3 phosphate + acyl carrier protein  (apicoplast)
   Genes: PF13_0100 or PFL0620c

86. 1-acylglycerol-3-phosphate O-acyltransferase
   1 hexadec 9 enoyl sn glycerol 3 phosphate + cis hexadec 9 enoyl acyl carrier protein n C161 => acyl carrier protein + 1 2 dihexadec 9 enoyl sn glycerol 3 phosphate  (apicoplast)
   Genes: PF14_0421

87. glycerol-3-phosphate O-acyltransferase
   Glycerol 3 phosphate + cis hexadec 9 enoyl acyl carrier protein n C161 => 1 hexadec 9 enoyl sn glycerol 3 phosphate + acyl carrier protein  (apicoplast)
   Genes: PF13_0100 or PFL0620c

88. 1-acylglycerol-3-phosphate O-acyltransferase
   1 tetradec 7 enoyl sn glycerol 3 phosphate + cis tetradec 7 enoyl acyl carrier protein n C141 => acyl carrier protein + 1 2 ditetradec 7 enoyl sn glycerol 3 phosphate  (apicoplast)
   Genes: PF14_0421

89. glycerol-3-phosphate O-acyltransferase
   Glycerol 3 phosphate + cis tetradec 7 enoyl acyl carrier protein n C141 => 1 tetradec 7 enoyl sn glycerol 3 phosphate + acyl carrier protein  (apicoplast)
   Genes: PF13_0100 or PFL0620c

90. beta-ketoacyl-acyl-carrier-protein synthase I
   H + Hexanoyl ACP n C60ACP + Malonyl acyl carrier protein => 3 Oxooctanoyl acyl carrier protein + acyl carrier protein + CO2  (apicoplast)
   Genes: PFB0505c or PFF1275c

91. 3-oxoacyl-[acyl-carrier-protein] reductase
   3 Oxooctanoyl acyl carrier protein + H + Nicotinamide adenine dinucleotide phosphate reduced <=> R 3 Hydroxyoctanoyl acyl carrier protein + NADP+  (apicoplast)
   Genes: PFI1125c

92. Crotonoyl-[acyl-carrier-protein] hydratase
   R 3 Hydroxyoctanoyl acyl carrier protein => H2O + trans Oct 2 enoyl acyl carrier protein  (apicoplast)
   Genes: PF13_0128

93. enoyl-[acyl-carrier-protein] reductase (NADH)
   H + Nicotinamide adenine dinucleotide reduced + trans Oct 2 enoyl acyl carrier protein => NAD+ + Octanoyl ACP n C80ACP  (apicoplast)
   Genes: PFF0730c

94. KAS14_ap
   Acetyl_ACP + H + Malonyl acyl carrier protein => acyl carrier protein + Acetoacetyl_ACP + CO2  (apicoplast)
   Genes: PFF1275c

95. pyruvate kinase
   ADP + H + Phosphoenolpyruvate => ATP + Pyruvate  (apicoplast)
   Genes: PF10_0363

96. hexokinase
   ATP + D_Mannose => ADP + H + D Mannose 6 phosphate  (cytoplasm)
   Genes: PFF1155w

97. Phosphoglucomutase
   alpha D Ribose 1 phosphate <=> alpha D Ribose 5 phosphate  (cytoplasm)
   Genes: PF10_0122

98. dephospho-CoA kinase
   ATP + Dephospho_CoA => ADP + Coenzyme_A + H  (apicoplast)
   Genes: PF14_0415

99. coproporphyrinogen oxidase
   Coproporphyrinogen_III + 2 H + O2 => 2 CO2 + 2 H2O + Protoporphyrinogen_IX  (mitochondria)
   Genes: PF11_0436

100. protoporphyrinogen oxidase
   1.5 O2 + Protoporphyrinogen_IX => 3 H2O + Protoporphyrin  (mitochondria)
   Genes: PF10_0275

101. protoporphyrinogen oxidase
   3 Fumarate + Protoporphyrinogen_IX => Protoporphyrin + 3 Succinate  (mitochondria)
   Genes: PF10_0275

102. Succinate-CoA ligase (ADP-forming)
   ATP + Coenzyme_A + Succinate <=> ADP + Phosphate + Succinyl_CoA  (mitochondria)
   Genes: PF14_0295

103. 5-aminolevulinate synthase
   Glycine + H + Succinyl_CoA => 5 Amino 4 oxopentanoate + CO2 + Coenzyme_A  (mitochondria)
   Genes: PFL2210w

104. OIVD1 mt
   4 Methyl 2 oxopentanoate + Coenzyme_A + NAD+ <=> CO2 + sovaleryl-CoA + Nicotinamide adenine dinucleotide reduced  (mitochondria)
   Genes: PFE0225w and PFC0170c and (PF08_0066 or PFL1550w)

105. OIVD2 mt
   3 Methyl 2 oxobutanoate + Coenzyme_A + NAD+ => CO2 + sobutyryl-CoA + Nicotinamide adenine dinucleotide reduced  (mitochondria)
   Genes: PFE0225w and PFC0170c and (PF08_0066 or PFL1550w)

106. OIVD3 mt
   S 3 Methyl 2 oxopentanoate + Coenzyme_A + NAD+ => 2-Methylbutanoyl-CoA + CO2 + Nicotinamide adenine dinucleotide reduced  (mitochondria)
   Genes: PFE0225w and PFC0170c and (PF08_0066 or PFL1550w)

107. AKGDH mt
   2_Oxoglutarate + Coenzyme_A + NAD+ => CO2 + Nicotinamide adenine dinucleotide reduced + Succinyl_CoA  (mitochondria)
   Genes: (PF08_0045 or PF13_0070) and PF13_0121 and (PF08_0066 or PFL1550w)

108. succinate-CoA ligase (GDP-forming)
   Coenzyme_A + GTP + Succinate <=> GDP + Phosphate + Succinyl_CoA  (mitochondria)
   Genes: PF11_0097

109. SUCD2_u6m_mt
   Ubiquinone_8 + Succinate <=> Fumarate + Ubiquinol_8  (mitochondria)
   Genes: PF10_0334 or PFL0630w

110. fumarate hydratase
   Fumarate + H2O <=> L_Malate  (mitochondria)
   Genes: PFI1340w

111. malate dehydrogenase (acceptor)
   L_Malate + Ubiquinone_8 => Oxaloacetate + Ubiquinol_8  (mitochondria)
   Genes: PFF0815w

112. citrate (Si)-synthase
   Acetyl_CoA + H2O + Oxaloacetate => Citrate + Coenzyme_A + H  (mitochondria)
   Genes: PF10_0218

113. aconitate hydratase
   Citrate <=> cis_Aconitate + H2O  (mitochondria)
   Genes: PF13_0229

114. aconitate hydratase
   cis_Aconitate + H2O <=> Isocitrate  (mitochondria)
   Genes: PF13_0229

115. isocitrate dehydrogenase (NADP+)
   Isocitrate + NADP+ <=> 2_Oxoglutarate + CO2 + Nicotinamide adenine dinucleotide phosphate reduced  (mitochondria)
   Genes: PF13_0242

116. ferrochelatase
   Fe2 + Protoporphyrin => 2 H + Protoheme  (apicoplast)
   Genes: MAL13P1_326

117. porphobilinogen synthase
   2 5 Amino 4 oxopentanoate => 2 H2O + H + Porphobilinogen  (apicoplast)
   Genes: PF14_0381

118. hydroxymethylbilane synthase
   H2O + 4 Porphobilinogen => Hydroxymethylbilane + 4 Ammonium  (apicoplast)
   Genes: PFL0480w

119. uroporphyrinogen-III synthase
   Hydroxymethylbilane => H2O + Uroporphyrinogen_III  (apicoplast)

120. Uroporphyrinogen decarboxylase
   4 H + Uroporphyrinogen_III => 4 CO2 + Coproporphyrinogen_III  (apicoplast)
   Genes: PFF0360w

121. coproporphyrinogen oxidase
   Coproporphyrinogen_III + 2 H + O2 => 2 CO2 + 2 H2O + Protoporphyrinogen_IX  (apicoplast)
   Genes: PF11_0436

122. lipid10
   phosphatidylethanolamine <=> phosphatidylethanolamine didodecanoyl n C120 + phosphatidylethanolamine ditetradecanoyl n C140 + phosphatidylethanolamine ditetradec 7 enoyl n C141 + phosphatidylethanolamine dihexadecanoyl n C160 + phosphatidylethanolamine dihexadec 9enoyl n C161 + phosphatidylethanolamine dioctadecanoyl n C180 + phosphatidylethanolamine dioctadec 11 enoyl n C181  (extracellular)

123. lipid2
   LipidCoa <=> Decanoyl CoA n C100CoA + Dodecanoyl CoA n C120CoA + Hexadecenoyl CoA n C161CoA + Hexanoyl CoA n C60CoA + Octanoyl CoA n C80CoA + Octadecenoyl CoA n C181CoA + Palmitoyl CoA n C160CoA + Stearoyl CoA n C180CoA + Tetradecanoyl CoA n C140CoA + Tetradecenoyl CoA n C141CoA  (cytoplasm)

124. acoa_prod4
   Decanoyl CoA n C100CoA => Acyl-CoA  (cytoplasm)

125. GAT_c
   Acyl-CoA + diacylglycerol => Coenzyme_A + triacylglycerol  (cytoplasm)
   Genes: PFC0995c

126. acetyl-CoA C-acyltransferase
   3 Oxohexanoyl CoA + Coenzyme_A => Acetyl_CoA + Butanoyl_CoA  (cytoplasm)
   Genes: PF14_0484

127. acoa_prod3
   Acetyl_CoA => Acyl-CoA  (cytoplasm)

128. acoa_prod1
   Butanoyl_CoA => Acyl-CoA  (cytoplasm)

129. acetyl-CoA C-acyltransferase
   3 Oxooctanoyl CoA + Coenzyme_A => Acetyl_CoA + Hexanoyl CoA n C60CoA  (cytoplasm)
   Genes: PF14_0484

130. acoa_prod7
   Hexanoyl CoA n C60CoA => Acyl-CoA  (cytoplasm)

131. acetyl-CoA C-acyltransferase
   3 Oxodecanoyl CoA + Coenzyme_A => Acetyl_CoA + Octanoyl CoA n C80CoA  (cytoplasm)
   Genes: PF14_0484

132. acoa_prod9
   Octanoyl CoA n C80CoA => Acyl-CoA  (cytoplasm)

133. acetyl-CoA C-acyltransferase
   3 Oxododecanoyl CoA + Coenzyme_A => Acetyl_CoA + Decanoyl CoA n C100CoA  (cytoplasm)
   Genes: PF14_0484

134. acetyl-CoA C-acyltransferase
   3 Oxotetradecanoyl CoA + Coenzyme_A => Acetyl_CoA + Dodecanoyl CoA n C120CoA  (cytoplasm)
   Genes: PF14_0484

135. acoa_prod5
   Dodecanoyl CoA n C120CoA => Acyl-CoA  (cytoplasm)

136. acetyl-CoA C-acyltransferase
   3 Oxohexadecanoyl CoA + Coenzyme_A => Acetyl_CoA + Tetradecanoyl CoA n C140CoA  (cytoplasm)
   Genes: PF14_0484

137. acoa_prod15
   Tetradecanoyl CoA n C140CoA => Acyl-CoA  (cytoplasm)

138. acetyl-CoA C-acyltransferase
   3 Oxooctadecanoyl CoA + Coenzyme_A => Acetyl_CoA + Palmitoyl CoA n C160CoA  (cytoplasm)
   Genes: PF14_0484

139. acoa_prod12
   Palmitoyl CoA n C160CoA => Acyl-CoA  (cytoplasm)

140. biomass
   0.000223 10_Formyltetrahydrofolate [cytoplasm] + 0.000223 2 Octaprenyl 6 hydroxyphenol [mitochondria] + 0.01 2_Oxoglutarate [cytoplasm] + 0.1364 L_Alanine [cytoplasm] + 0.000223 S Adenosyl L methionine [cytoplasm] + 0.1349 L_Arginine [cytoplasm] + 0.6245 L_Asparagine [cytoplasm] + 0.2994 L_Aspartate [cytoplasm] + 60.01 ATP [cytoplasm] + 0.000576 Coenzyme_A [cytoplasm] + 0.0437 CTP [cytoplasm] + 0.0674 L_Cysteine [cytoplasm] + 0.02721 dATP [cytoplasm] + 0.00655 dCTP [cytoplasm] + 0.00655 dGTP [cytoplasm] + 0.02721 dTTP [cytoplasm] + 0.000223 FAD [cytoplasm] + 0.007106 Fe2 [cytoplasm] + 0.007106 Fe3 [cytoplasm] + 0.1353 L_Glutamine [cytoplasm] + 0.3505 L_Glutamate [cytoplasm] + 0.1827 Glycine [cytoplasm] + 0.003 Oxidized_glutathione [cytoplasm] + 0.087 Reduced_glutathione [cytoplasm] + 0.06241 GTP [cytoplasm] + 54.462 H2O [cytoplasm] + 0.1 hemozoin [extracellular] + 0.1063 L_Histidine [cytoplasm] + 0.3566 L_Isoleucine [cytoplasm] + 0.01 L_Lactate [extracellular] + 0.3405 L_Leucine [cytoplasm] + 0.1 lipid [cytoplasm] + 0.5124 L_Lysine [cytoplasm] + 0.01 L_Malate [cytoplasm] + 0.1019 L_Methionine [cytoplasm] + 0.000223 5 10 Methylenetetrahydrofolate [cytoplasm] + 0.001831 NAD+ [cytoplasm] + 0.000447 NADP+ [cytoplasm] + 0.011843 Ammonium [cytoplasm] + 0.1823 L_Phenylalanine [cytoplasm] + 0.000223 Protoheme [mitochondria] + 0.1085 L_Proline [cytoplasm] + 0.1 protein [cytoplasm] + 0.0479 Putrescine [cytoplasm] + 0.000223 Pyridoxal 5 phosphate [cytoplasm] + 0.000223 Riboflavin [cytoplasm] + 0.3055 L_Serine [cytoplasm] + 0.003948 Sulfate [cytoplasm] + 0.00959 Spermidine [cytoplasm] + 0.000223 5 6 7 8 Tetrahydrofolate [cytoplasm] + 0.000223 Thiamine_diphosphate [cytoplasm] + 0.2045 L_Threonine [cytoplasm] + 0.02095 L_Tryptophan [cytoplasm] + 0.1379 L_Tyrosine [cytoplasm] + 0.2219 UTP [cytoplasm] + 0.203 L_Valine [cytoplasm] => 59.81 ADP [cytoplasm] + Biomass: total [cytoplasm] + 59.81 H [cytoplasm] + 59.806 Phosphate [cytoplasm] + 0.7739 Diphosphate [cytoplasm]